Reactions with no subsystem in an organism or community that the file does not name (part 418 of 494)
Subsystem of ME_matrix_GlcAer_WT (opencobra/cobratoolbox), a genome-scale metabolic model of an organism or community that the file does not name. It holds 61636 reactions.

- 6 GTP C10H12N5O14P3 + 12 H2O + tl_term_b1248_6_rib_cplx -> 6 EF-G.GDP + 6 EF-Tu.GDP + 6 RF1_mono_inact + 6 RF3_mono.GDP_inact + 6 Rrf_mono_inact + 6 b1248 [aa] + b1248_mRNA_2 + 6 GDP C10H12N5O11P2 + 6 glu1_tRNA + 18 H+ + 18 Phosphate + 6 rib_70. tl_term_b1248_6_rib2, no gene assigned.
- 6 RF2_mono + 6 RF3_mono.GDP + 6 Rrf_mono + rib_70_elo2_b1248_6_cplx <-> tl_term_b1248_6_rib_cplx2. tl_term_b1248_6_rib_RF2_1, no gene assigned.
- 6 GTP C10H12N5O14P3 + 12 H2O + tl_term_b1248_6_rib_cplx2 -> 6 EF-G.GDP + 6 EF-Tu.GDP + 6 RF2_mono_inact + 6 RF3_mono.GDP_inact + 6 Rrf_mono_inact + 6 b1248 [aa] + b1248_mRNA_2 + 6 GDP C10H12N5O11P2 + 6 glu1_tRNA + 18 H+ + 18 Phosphate + 6 rib_70. tl_term_b1248_6_rib_RF2_2, no gene assigned.
- 14 RF1_mono + 14 RF3_mono.GDP + 14 Rrf_mono + rib_70_elo2_b1249_14_cplx <-> tl_term_b1249_14_rib_cplx. tl_term_b1249_14_rib1, no gene assigned.
- 14 GTP C10H12N5O14P3 + 28 H2O + tl_term_b1249_14_rib_cplx -> 14 EF-G.GDP + 14 EF-Tu.GDP + 14 RF1_mono_inact + 14 RF3_mono.GDP_inact + 14 Rrf_mono_inact + 14 b1249 [aa] + b1249_mRNA_2 + 14 GDP C10H12N5O11P2 + 42 H+ + 14 leu1_tRNA + 42 Phosphate + 14 rib_70. tl_term_b1249_14_rib2, no gene assigned.
- b1249_mRNA_2 -> b1249_mRNA_1 + b1249_min_slack + b1249_max_slack. b1249_CONV2, no gene assigned.
- 14 RF2_mono + 14 RF3_mono.GDP + 14 Rrf_mono + rib_70_elo2_b1249_14_cplx <-> tl_term_b1249_14_rib_cplx2. tl_term_b1249_14_rib_RF2_1, no gene assigned.
- 14 GTP C10H12N5O14P3 + 28 H2O + tl_term_b1249_14_rib_cplx2 -> 14 EF-G.GDP + 14 EF-Tu.GDP + 14 RF2_mono_inact + 14 RF3_mono.GDP_inact + 14 Rrf_mono_inact + 14 b1249 [aa] + b1249_mRNA_2 + 14 GDP C10H12N5O11P2 + 42 H+ + 14 leu1_tRNA + 42 Phosphate + 14 rib_70. tl_term_b1249_14_rib_RF2_2, no gene assigned.
- RF1_mono + RF3_mono.GDP + Rrf_mono + rib_70_elo2_b1249_1_cplx <-> tl_term_b1249_1_rib_cplx. tl_term_b1249_1_rib1, no gene assigned.
- GTP C10H12N5O14P3 + 2 H2O + tl_term_b1249_1_rib_cplx -> EF-G.GDP + EF-Tu.GDP + RF1_mono_inact + RF3_mono.GDP_inact + Rrf_mono_inact + b1249 [aa] + b1249_mRNA_2 + GDP C10H12N5O11P2 + 3 H+ + leu1_tRNA + 3 Phosphate + rib_70. tl_term_b1249_1_rib2, no gene assigned.
- RF2_mono + RF3_mono.GDP + Rrf_mono + rib_70_elo2_b1249_1_cplx <-> tl_term_b1249_1_rib_cplx2. tl_term_b1249_1_rib_RF2_1, no gene assigned.
- GTP C10H12N5O14P3 + 2 H2O + tl_term_b1249_1_rib_cplx2 -> EF-G.GDP + EF-Tu.GDP + RF2_mono_inact + RF3_mono.GDP_inact + Rrf_mono_inact + b1249 [aa] + b1249_mRNA_2 + GDP C10H12N5O11P2 + 3 H+ + leu1_tRNA + 3 Phosphate + rib_70. tl_term_b1249_1_rib_RF2_2, no gene assigned.
- 28 RF1_mono + 28 RF3_mono.GDP + 28 Rrf_mono + rib_70_elo2_b1249_28_cplx <-> tl_term_b1249_28_rib_cplx. tl_term_b1249_28_rib1, no gene assigned.
- 28 GTP C10H12N5O14P3 + 56 H2O + tl_term_b1249_28_rib_cplx -> 28 EF-G.GDP + 28 EF-Tu.GDP + 28 RF1_mono_inact + 28 RF3_mono.GDP_inact + 28 Rrf_mono_inact + 28 b1249 [aa] + b1249_mRNA_2 + 28 GDP C10H12N5O11P2 + 84 H+ + 28 leu1_tRNA + 84 Phosphate + 28 rib_70. tl_term_b1249_28_rib2, no gene assigned.
- 28 RF2_mono + 28 RF3_mono.GDP + 28 Rrf_mono + rib_70_elo2_b1249_28_cplx <-> tl_term_b1249_28_rib_cplx2. tl_term_b1249_28_rib_RF2_1, no gene assigned.
- 28 GTP C10H12N5O14P3 + 56 H2O + tl_term_b1249_28_rib_cplx2 -> 28 EF-G.GDP + 28 EF-Tu.GDP + 28 RF2_mono_inact + 28 RF3_mono.GDP_inact + 28 Rrf_mono_inact + 28 b1249 [aa] + b1249_mRNA_2 + 28 GDP C10H12N5O11P2 + 84 H+ + 28 leu1_tRNA + 84 Phosphate + 28 rib_70. tl_term_b1249_28_rib_RF2_2, no gene assigned.
- 12 RF2_mono + 12 RF3_mono.GDP + 12 Rrf_mono + rib_70_elo2_b1250_12_cplx <-> tl_term_b1250_12_rib_cplx. tl_term_b1250_12_rib1, no gene assigned.
- 12 GTP C10H12N5O14P3 + 24 H2O + tl_term_b1250_12_rib_cplx -> 12 EF-G.GDP + 12 EF-Tu.GDP + 12 RF2_mono_inact + 12 RF3_mono.GDP_inact + 12 Rrf_mono_inact + 12 b1250 [aa] + b1250_mRNA_2 + 12 GDP C10H12N5O11P2 + 36 H+ + 12 lys1_tRNA + 36 Phosphate + 12 rib_70. tl_term_b1250_12_rib2, no gene assigned.
- b1250_mRNA_2 -> b1250_mRNA_1 + b1250_min_slack + b1250_max_slack. b1250_CONV2, no gene assigned.
- RF2_mono + RF3_mono.GDP + Rrf_mono + rib_70_elo2_b1250_1_cplx <-> tl_term_b1250_1_rib_cplx. tl_term_b1250_1_rib1, no gene assigned.
- GTP C10H12N5O14P3 + 2 H2O + tl_term_b1250_1_rib_cplx -> EF-G.GDP + EF-Tu.GDP + RF2_mono_inact + RF3_mono.GDP_inact + Rrf_mono_inact + b1250 [aa] + b1250_mRNA_2 + GDP C10H12N5O11P2 + 3 H+ + lys1_tRNA + 3 Phosphate + rib_70. tl_term_b1250_1_rib2, no gene assigned.
- 24 RF2_mono + 24 RF3_mono.GDP + 24 Rrf_mono + rib_70_elo2_b1250_24_cplx <-> tl_term_b1250_24_rib_cplx. tl_term_b1250_24_rib1, no gene assigned.
- 24 GTP C10H12N5O14P3 + 48 H2O + tl_term_b1250_24_rib_cplx -> 24 EF-G.GDP + 24 EF-Tu.GDP + 24 RF2_mono_inact + 24 RF3_mono.GDP_inact + 24 Rrf_mono_inact + 24 b1250 [aa] + b1250_mRNA_2 + 24 GDP C10H12N5O11P2 + 72 H+ + 24 lys1_tRNA + 72 Phosphate + 24 rib_70. tl_term_b1250_24_rib2, no gene assigned.
- 14 RF1_mono + 14 RF3_mono.GDP + 14 Rrf_mono + rib_70_elo2_b1252_14_cplx <-> tl_term_b1252_14_rib_cplx. tl_term_b1252_14_rib1, no gene assigned.
- 14 GTP C10H12N5O14P3 + 28 H2O + tl_term_b1252_14_rib_cplx -> 14 EF-G.GDP + 14 EF-Tu.GDP + 14 RF1_mono_inact + 14 RF3_mono.GDP_inact + 14 Rrf_mono_inact + 14 b1252 [aa] + b1252_mRNA_2 + 14 GDP C10H12N5O11P2 + 14 gln1_tRNA + 42 H+ + 42 Phosphate + 14 rib_70. tl_term_b1252_14_rib2, no gene assigned.
- b1252_mRNA_2 -> b1252_mRNA_1 + b1252_min_slack + b1252_max_slack. b1252_CONV2, no gene assigned.
- 14 RF2_mono + 14 RF3_mono.GDP + 14 Rrf_mono + rib_70_elo2_b1252_14_cplx <-> tl_term_b1252_14_rib_cplx2. tl_term_b1252_14_rib_RF2_1, no gene assigned.
- 14 GTP C10H12N5O14P3 + 28 H2O + tl_term_b1252_14_rib_cplx2 -> 14 EF-G.GDP + 14 EF-Tu.GDP + 14 RF2_mono_inact + 14 RF3_mono.GDP_inact + 14 Rrf_mono_inact + 14 b1252 [aa] + b1252_mRNA_2 + 14 GDP C10H12N5O11P2 + 14 gln1_tRNA + 42 H+ + 42 Phosphate + 14 rib_70. tl_term_b1252_14_rib_RF2_2, no gene assigned.
- RF1_mono + RF3_mono.GDP + Rrf_mono + rib_70_elo2_b1252_1_cplx <-> tl_term_b1252_1_rib_cplx. tl_term_b1252_1_rib1, no gene assigned.
- GTP C10H12N5O14P3 + 2 H2O + tl_term_b1252_1_rib_cplx -> EF-G.GDP + EF-Tu.GDP + RF1_mono_inact + RF3_mono.GDP_inact + Rrf_mono_inact + b1252 [aa] + b1252_mRNA_2 + GDP C10H12N5O11P2 + gln1_tRNA + 3 H+ + 3 Phosphate + rib_70. tl_term_b1252_1_rib2, no gene assigned.
- RF2_mono + RF3_mono.GDP + Rrf_mono + rib_70_elo2_b1252_1_cplx <-> tl_term_b1252_1_rib_cplx2. tl_term_b1252_1_rib_RF2_1, no gene assigned.
- GTP C10H12N5O14P3 + 2 H2O + tl_term_b1252_1_rib_cplx2 -> EF-G.GDP + EF-Tu.GDP + RF2_mono_inact + RF3_mono.GDP_inact + Rrf_mono_inact + b1252 [aa] + b1252_mRNA_2 + GDP C10H12N5O11P2 + gln1_tRNA + 3 H+ + 3 Phosphate + rib_70. tl_term_b1252_1_rib_RF2_2, no gene assigned.
- 7 RF1_mono + 7 RF3_mono.GDP + 7 Rrf_mono + rib_70_elo2_b1252_7_cplx <-> tl_term_b1252_7_rib_cplx. tl_term_b1252_7_rib1, no gene assigned.
- 7 GTP C10H12N5O14P3 + 14 H2O + tl_term_b1252_7_rib_cplx -> 7 EF-G.GDP + 7 EF-Tu.GDP + 7 RF1_mono_inact + 7 RF3_mono.GDP_inact + 7 Rrf_mono_inact + 7 b1252 [aa] + b1252_mRNA_2 + 7 GDP C10H12N5O11P2 + 7 gln1_tRNA + 21 H+ + 21 Phosphate + 7 rib_70. tl_term_b1252_7_rib2, no gene assigned.
- 7 RF2_mono + 7 RF3_mono.GDP + 7 Rrf_mono + rib_70_elo2_b1252_7_cplx <-> tl_term_b1252_7_rib_cplx2. tl_term_b1252_7_rib_RF2_1, no gene assigned.
- 7 GTP C10H12N5O14P3 + 14 H2O + tl_term_b1252_7_rib_cplx2 -> 7 EF-G.GDP + 7 EF-Tu.GDP + 7 RF2_mono_inact + 7 RF3_mono.GDP_inact + 7 Rrf_mono_inact + 7 b1252 [aa] + b1252_mRNA_2 + 7 GDP C10H12N5O11P2 + 7 gln1_tRNA + 21 H+ + 21 Phosphate + 7 rib_70. tl_term_b1252_7_rib_RF2_2, no gene assigned.
- 15 RF1_mono + 15 RF3_mono.GDP + 15 Rrf_mono + rib_70_elo2_b1260_15_cplx <-> tl_term_b1260_15_rib_cplx. tl_term_b1260_15_rib1, no gene assigned.
- 15 GTP C10H12N5O14P3 + 30 H2O + tl_term_b1260_15_rib_cplx -> 15 EF-G.GDP + 15 EF-Tu.GDP + 15 RF1_mono_inact + 15 RF3_mono.GDP_inact + 15 Rrf_mono_inact + 15 b1260 [aa] + b1260_mRNA_2 + 15 GDP C10H12N5O11P2 + 45 H+ + 45 Phosphate + 15 rib_70 + 15 serV_tRNA. tl_term_b1260_15_rib2, no gene assigned.
- b1260_mRNA_2 -> b1260_mRNA_1 + b1260_min_slack + b1260_max_slack. b1260_CONV2, no gene assigned.
- 15 RF2_mono + 15 RF3_mono.GDP + 15 Rrf_mono + rib_70_elo2_b1260_15_cplx <-> tl_term_b1260_15_rib_cplx2. tl_term_b1260_15_rib_RF2_1, no gene assigned.
- 15 GTP C10H12N5O14P3 + 30 H2O + tl_term_b1260_15_rib_cplx2 -> 15 EF-G.GDP + 15 EF-Tu.GDP + 15 RF2_mono_inact + 15 RF3_mono.GDP_inact + 15 Rrf_mono_inact + 15 b1260 [aa] + b1260_mRNA_2 + 15 GDP C10H12N5O11P2 + 45 H+ + 45 Phosphate + 15 rib_70 + 15 serV_tRNA. tl_term_b1260_15_rib_RF2_2, no gene assigned.
- RF1_mono + RF3_mono.GDP + Rrf_mono + rib_70_elo2_b1260_1_cplx <-> tl_term_b1260_1_rib_cplx. tl_term_b1260_1_rib1, no gene assigned.
- GTP C10H12N5O14P3 + 2 H2O + tl_term_b1260_1_rib_cplx -> EF-G.GDP + EF-Tu.GDP + RF1_mono_inact + RF3_mono.GDP_inact + Rrf_mono_inact + b1260 [aa] + b1260_mRNA_2 + GDP C10H12N5O11P2 + 3 H+ + 3 Phosphate + rib_70 + serV_tRNA. tl_term_b1260_1_rib2, no gene assigned.
- RF2_mono + RF3_mono.GDP + Rrf_mono + rib_70_elo2_b1260_1_cplx <-> tl_term_b1260_1_rib_cplx2. tl_term_b1260_1_rib_RF2_1, no gene assigned.
- GTP C10H12N5O14P3 + 2 H2O + tl_term_b1260_1_rib_cplx2 -> EF-G.GDP + EF-Tu.GDP + RF2_mono_inact + RF3_mono.GDP_inact + Rrf_mono_inact + b1260 [aa] + b1260_mRNA_2 + GDP C10H12N5O11P2 + 3 H+ + 3 Phosphate + rib_70 + serV_tRNA. tl_term_b1260_1_rib_RF2_2, no gene assigned.
- 7 RF1_mono + 7 RF3_mono.GDP + 7 Rrf_mono + rib_70_elo2_b1260_7_cplx <-> tl_term_b1260_7_rib_cplx. tl_term_b1260_7_rib1, no gene assigned.
- 7 GTP C10H12N5O14P3 + 14 H2O + tl_term_b1260_7_rib_cplx -> 7 EF-G.GDP + 7 EF-Tu.GDP + 7 RF1_mono_inact + 7 RF3_mono.GDP_inact + 7 Rrf_mono_inact + 7 b1260 [aa] + b1260_mRNA_2 + 7 GDP C10H12N5O11P2 + 21 H+ + 21 Phosphate + 7 rib_70 + 7 serV_tRNA. tl_term_b1260_7_rib2, no gene assigned.
- 7 RF2_mono + 7 RF3_mono.GDP + 7 Rrf_mono + rib_70_elo2_b1260_7_cplx <-> tl_term_b1260_7_rib_cplx2. tl_term_b1260_7_rib_RF2_1, no gene assigned.
- 7 GTP C10H12N5O14P3 + 14 H2O + tl_term_b1260_7_rib_cplx2 -> 7 EF-G.GDP + 7 EF-Tu.GDP + 7 RF2_mono_inact + 7 RF3_mono.GDP_inact + 7 Rrf_mono_inact + 7 b1260 [aa] + b1260_mRNA_2 + 7 GDP C10H12N5O11P2 + 21 H+ + 21 Phosphate + 7 rib_70 + 7 serV_tRNA. tl_term_b1260_7_rib_RF2_2, no gene assigned.
- 11 RF1_mono + 11 RF3_mono.GDP + 11 Rrf_mono + rib_70_elo2_b1261_11_cplx <-> tl_term_b1261_11_rib_cplx. tl_term_b1261_11_rib1, no gene assigned.
- 11 GTP C10H12N5O14P3 + 22 H2O + tl_term_b1261_11_rib_cplx -> 11 EF-G.GDP + 11 EF-Tu.GDP + 11 RF1_mono_inact + 11 RF3_mono.GDP_inact + 11 Rrf_mono_inact + 11 b1261 [aa] + b1261_mRNA_2 + 11 GDP C10H12N5O11P2 + 33 H+ + 11 ile1_tRNA + 33 Phosphate + 11 rib_70. tl_term_b1261_11_rib2, no gene assigned.
- b1261_mRNA_2 -> b1261_mRNA_1 + b1261_min_slack + b1261_max_slack. b1261_CONV2, no gene assigned.
- RF1_mono + RF3_mono.GDP + Rrf_mono + rib_70_elo2_b1261_1_cplx <-> tl_term_b1261_1_rib_cplx. tl_term_b1261_1_rib1, no gene assigned.
- GTP C10H12N5O14P3 + 2 H2O + tl_term_b1261_1_rib_cplx -> EF-G.GDP + EF-Tu.GDP + RF1_mono_inact + RF3_mono.GDP_inact + Rrf_mono_inact + b1261 [aa] + b1261_mRNA_2 + GDP C10H12N5O11P2 + 3 H+ + ile1_tRNA + 3 Phosphate + rib_70. tl_term_b1261_1_rib2, no gene assigned.
- 23 RF1_mono + 23 RF3_mono.GDP + 23 Rrf_mono + rib_70_elo2_b1261_23_cplx <-> tl_term_b1261_23_rib_cplx. tl_term_b1261_23_rib1, no gene assigned.
- 23 GTP C10H12N5O14P3 + 46 H2O + tl_term_b1261_23_rib_cplx -> 23 EF-G.GDP + 23 EF-Tu.GDP + 23 RF1_mono_inact + 23 RF3_mono.GDP_inact + 23 Rrf_mono_inact + 23 b1261 [aa] + b1261_mRNA_2 + 23 GDP C10H12N5O11P2 + 69 H+ + 23 ile1_tRNA + 69 Phosphate + 23 rib_70. tl_term_b1261_23_rib2, no gene assigned.
- 13 RF1_mono + 13 RF3_mono.GDP + 13 Rrf_mono + rib_70_elo2_b1262_13_cplx <-> tl_term_b1262_13_rib_cplx. tl_term_b1262_13_rib1, no gene assigned.
- 13 GTP C10H12N5O14P3 + 26 H2O + tl_term_b1262_13_rib_cplx -> 13 EF-G.GDP + 13 EF-Tu.GDP + 13 RF1_mono_inact + 13 RF3_mono.GDP_inact + 13 Rrf_mono_inact + 13 b1262 [aa] + b1262_mRNA_2 + 13 GDP C10H12N5O11P2 + 39 H+ + 39 Phosphate + 13 rib_70 + 13 tyr1_tRNA. tl_term_b1262_13_rib2, no gene assigned.
- b1262_mRNA_2 -> b1262_mRNA_1 + b1262_min_slack + b1262_max_slack. b1262_CONV2, no gene assigned.
- 13 RF2_mono + 13 RF3_mono.GDP + 13 Rrf_mono + rib_70_elo2_b1262_13_cplx <-> tl_term_b1262_13_rib_cplx2. tl_term_b1262_13_rib_RF2_1, no gene assigned.
- 13 GTP C10H12N5O14P3 + 26 H2O + tl_term_b1262_13_rib_cplx2 -> 13 EF-G.GDP + 13 EF-Tu.GDP + 13 RF2_mono_inact + 13 RF3_mono.GDP_inact + 13 Rrf_mono_inact + 13 b1262 [aa] + b1262_mRNA_2 + 13 GDP C10H12N5O11P2 + 39 H+ + 39 Phosphate + 13 rib_70 + 13 tyr1_tRNA. tl_term_b1262_13_rib_RF2_2, no gene assigned.
- RF1_mono + RF3_mono.GDP + Rrf_mono + rib_70_elo2_b1262_1_cplx <-> tl_term_b1262_1_rib_cplx. tl_term_b1262_1_rib1, no gene assigned.
- GTP C10H12N5O14P3 + 2 H2O + tl_term_b1262_1_rib_cplx -> EF-G.GDP + EF-Tu.GDP + RF1_mono_inact + RF3_mono.GDP_inact + Rrf_mono_inact + b1262 [aa] + b1262_mRNA_2 + GDP C10H12N5O11P2 + 3 H+ + 3 Phosphate + rib_70 + tyr1_tRNA. tl_term_b1262_1_rib2, no gene assigned.
- RF2_mono + RF3_mono.GDP + Rrf_mono + rib_70_elo2_b1262_1_cplx <-> tl_term_b1262_1_rib_cplx2. tl_term_b1262_1_rib_RF2_1, no gene assigned.
- GTP C10H12N5O14P3 + 2 H2O + tl_term_b1262_1_rib_cplx2 -> EF-G.GDP + EF-Tu.GDP + RF2_mono_inact + RF3_mono.GDP_inact + Rrf_mono_inact + b1262 [aa] + b1262_mRNA_2 + GDP C10H12N5O11P2 + 3 H+ + 3 Phosphate + rib_70 + tyr1_tRNA. tl_term_b1262_1_rib_RF2_2, no gene assigned.
- 26 RF1_mono + 26 RF3_mono.GDP + 26 Rrf_mono + rib_70_elo2_b1262_26_cplx <-> tl_term_b1262_26_rib_cplx. tl_term_b1262_26_rib1, no gene assigned.
- 26 GTP C10H12N5O14P3 + 52 H2O + tl_term_b1262_26_rib_cplx -> 26 EF-G.GDP + 26 EF-Tu.GDP + 26 RF1_mono_inact + 26 RF3_mono.GDP_inact + 26 Rrf_mono_inact + 26 b1262 [aa] + b1262_mRNA_2 + 26 GDP C10H12N5O11P2 + 78 H+ + 78 Phosphate + 26 rib_70 + 26 tyr1_tRNA. tl_term_b1262_26_rib2, no gene assigned.
- 26 RF2_mono + 26 RF3_mono.GDP + 26 Rrf_mono + rib_70_elo2_b1262_26_cplx <-> tl_term_b1262_26_rib_cplx2. tl_term_b1262_26_rib_RF2_1, no gene assigned.
- 26 GTP C10H12N5O14P3 + 52 H2O + tl_term_b1262_26_rib_cplx2 -> 26 EF-G.GDP + 26 EF-Tu.GDP + 26 RF2_mono_inact + 26 RF3_mono.GDP_inact + 26 Rrf_mono_inact + 26 b1262 [aa] + b1262_mRNA_2 + 26 GDP C10H12N5O11P2 + 78 H+ + 78 Phosphate + 26 rib_70 + 26 tyr1_tRNA. tl_term_b1262_26_rib_RF2_2, no gene assigned.
- 15 RF1_mono + 15 RF3_mono.GDP + 15 Rrf_mono + rib_70_elo2_b1263_15_cplx <-> tl_term_b1263_15_rib_cplx. tl_term_b1263_15_rib1, no gene assigned.
- 15 GTP C10H12N5O14P3 + 30 H2O + tl_term_b1263_15_rib_cplx -> 15 EF-G.GDP + 15 EF-Tu.GDP + 15 RF1_mono_inact + 15 RF3_mono.GDP_inact + 15 Rrf_mono_inact + 15 b1263 [aa] + b1263_mRNA_2 + 15 GDP C10H12N5O11P2 + 15 glyU_tRNA + 45 H+ + 45 Phosphate + 15 rib_70. tl_term_b1263_15_rib2, no gene assigned.
- b1263_mRNA_2 -> b1263_mRNA_1 + b1263_min_slack + b1263_max_slack. b1263_CONV2, no gene assigned.
- 15 RF2_mono + 15 RF3_mono.GDP + 15 Rrf_mono + rib_70_elo2_b1263_15_cplx <-> tl_term_b1263_15_rib_cplx2. tl_term_b1263_15_rib_RF2_1, no gene assigned.
- 15 GTP C10H12N5O14P3 + 30 H2O + tl_term_b1263_15_rib_cplx2 -> 15 EF-G.GDP + 15 EF-Tu.GDP + 15 RF2_mono_inact + 15 RF3_mono.GDP_inact + 15 Rrf_mono_inact + 15 b1263 [aa] + b1263_mRNA_2 + 15 GDP C10H12N5O11P2 + 15 glyU_tRNA + 45 H+ + 45 Phosphate + 15 rib_70. tl_term_b1263_15_rib_RF2_2, no gene assigned.
- RF1_mono + RF3_mono.GDP + Rrf_mono + rib_70_elo2_b1263_1_cplx <-> tl_term_b1263_1_rib_cplx. tl_term_b1263_1_rib1, no gene assigned.
- GTP C10H12N5O14P3 + 2 H2O + tl_term_b1263_1_rib_cplx -> EF-G.GDP + EF-Tu.GDP + RF1_mono_inact + RF3_mono.GDP_inact + Rrf_mono_inact + b1263 [aa] + b1263_mRNA_2 + GDP C10H12N5O11P2 + glyU_tRNA + 3 H+ + 3 Phosphate + rib_70. tl_term_b1263_1_rib2, no gene assigned.
- RF2_mono + RF3_mono.GDP + Rrf_mono + rib_70_elo2_b1263_1_cplx <-> tl_term_b1263_1_rib_cplx2. tl_term_b1263_1_rib_RF2_1, no gene assigned.
- GTP C10H12N5O14P3 + 2 H2O + tl_term_b1263_1_rib_cplx2 -> EF-G.GDP + EF-Tu.GDP + RF2_mono_inact + RF3_mono.GDP_inact + Rrf_mono_inact + b1263 [aa] + b1263_mRNA_2 + GDP C10H12N5O11P2 + glyU_tRNA + 3 H+ + 3 Phosphate + rib_70. tl_term_b1263_1_rib_RF2_2, no gene assigned.
- 31 RF1_mono + 31 RF3_mono.GDP + 31 Rrf_mono + rib_70_elo2_b1263_31_cplx <-> tl_term_b1263_31_rib_cplx. tl_term_b1263_31_rib1, no gene assigned.
- 31 GTP C10H12N5O14P3 + 62 H2O + tl_term_b1263_31_rib_cplx -> 31 EF-G.GDP + 31 EF-Tu.GDP + 31 RF1_mono_inact + 31 RF3_mono.GDP_inact + 31 Rrf_mono_inact + 31 b1263 [aa] + b1263_mRNA_2 + 31 GDP C10H12N5O11P2 + 31 glyU_tRNA + 93 H+ + 93 Phosphate + 31 rib_70. tl_term_b1263_31_rib2, no gene assigned.
- 31 RF2_mono + 31 RF3_mono.GDP + 31 Rrf_mono + rib_70_elo2_b1263_31_cplx <-> tl_term_b1263_31_rib_cplx2. tl_term_b1263_31_rib_RF2_1, no gene assigned.
- 31 GTP C10H12N5O14P3 + 62 H2O + tl_term_b1263_31_rib_cplx2 -> 31 EF-G.GDP + 31 EF-Tu.GDP + 31 RF2_mono_inact + 31 RF3_mono.GDP_inact + 31 Rrf_mono_inact + 31 b1263 [aa] + b1263_mRNA_2 + 31 GDP C10H12N5O11P2 + 31 glyU_tRNA + 93 H+ + 93 Phosphate + 31 rib_70. tl_term_b1263_31_rib_RF2_2, no gene assigned.
- 15 RF1_mono + 15 RF3_mono.GDP + 15 Rrf_mono + rib_70_elo2_b1264_15_cplx <-> tl_term_b1264_15_rib_cplx. tl_term_b1264_15_rib1, no gene assigned.
- 15 GTP C10H12N5O14P3 + 30 H2O + tl_term_b1264_15_rib_cplx -> 15 EF-G.GDP + 15 EF-Tu.GDP + 15 RF1_mono_inact + 15 RF3_mono.GDP_inact + 15 Rrf_mono_inact + 15 b1264 [aa] + b1264_mRNA_2 + 15 GDP C10H12N5O11P2 + 45 H+ + 15 phe1_tRNA + 45 Phosphate + 15 rib_70. tl_term_b1264_15_rib2, no gene assigned.
- b1264_mRNA_2 -> b1264_mRNA_1 + b1264_min_slack + b1264_max_slack. b1264_CONV2, no gene assigned.
- RF1_mono + RF3_mono.GDP + Rrf_mono + rib_70_elo2_b1264_1_cplx <-> tl_term_b1264_1_rib_cplx. tl_term_b1264_1_rib1, no gene assigned.
- GTP C10H12N5O14P3 + 2 H2O + tl_term_b1264_1_rib_cplx -> EF-G.GDP + EF-Tu.GDP + RF1_mono_inact + RF3_mono.GDP_inact + Rrf_mono_inact + b1264 [aa] + b1264_mRNA_2 + GDP C10H12N5O11P2 + 3 H+ + phe1_tRNA + 3 Phosphate + rib_70. tl_term_b1264_1_rib2, no gene assigned.
- 30 RF1_mono + 30 RF3_mono.GDP + 30 Rrf_mono + rib_70_elo2_b1264_30_cplx <-> tl_term_b1264_30_rib_cplx. tl_term_b1264_30_rib1, no gene assigned.
- 30 GTP C10H12N5O14P3 + 60 H2O + tl_term_b1264_30_rib_cplx -> 30 EF-G.GDP + 30 EF-Tu.GDP + 30 RF1_mono_inact + 30 RF3_mono.GDP_inact + 30 Rrf_mono_inact + 30 b1264 [aa] + b1264_mRNA_2 + 30 GDP C10H12N5O11P2 + 90 H+ + 30 phe1_tRNA + 90 Phosphate + 30 rib_70. tl_term_b1264_30_rib2, no gene assigned.
- RF1_mono + RF3_mono.GDP + Rrf_mono + rib_70_elo2_b1265_1_cplx <-> tl_term_b1265_1_rib_cplx. tl_term_b1265_1_rib1, no gene assigned.
- GTP C10H12N5O14P3 + 2 H2O + tl_term_b1265_1_rib_cplx -> EF-G.GDP + EF-Tu.GDP + RF1_mono_inact + RF3_mono.GDP_inact + Rrf_mono_inact + b1265 [aa] + b1265_mRNA_2 + GDP C10H12N5O11P2 + 3 H+ + 3 Phosphate + rib_70 + ser1_tRNA. tl_term_b1265_1_rib2, no gene assigned.
- b1265_mRNA_2 -> b1265_mRNA_1 + b1265_min_slack + b1265_max_slack. b1265_CONV2, no gene assigned.
- 17 RF1_mono + 17 RF3_mono.GDP + 17 Rrf_mono + rib_70_elo2_b1269_17_cplx <-> tl_term_b1269_17_rib_cplx. tl_term_b1269_17_rib1, no gene assigned.
- 17 GTP C10H12N5O14P3 + 34 H2O + tl_term_b1269_17_rib_cplx -> 17 EF-G.GDP + 17 EF-Tu.GDP + 17 RF1_mono_inact + 17 RF3_mono.GDP_inact + 17 Rrf_mono_inact + 17 b1269 [aa] + b1269_mRNA_2 + 17 GDP C10H12N5O11P2 + 17 gly1_tRNA + 51 H+ + 51 Phosphate + 17 rib_70. tl_term_b1269_17_rib2, no gene assigned.
- b1269_mRNA_2 -> b1269_mRNA_1 + b1269_min_slack + b1269_max_slack. b1269_CONV2, no gene assigned.
- 17 RF2_mono + 17 RF3_mono.GDP + 17 Rrf_mono + rib_70_elo2_b1269_17_cplx <-> tl_term_b1269_17_rib_cplx2. tl_term_b1269_17_rib_RF2_1, no gene assigned.
- 17 GTP C10H12N5O14P3 + 34 H2O + tl_term_b1269_17_rib_cplx2 -> 17 EF-G.GDP + 17 EF-Tu.GDP + 17 RF2_mono_inact + 17 RF3_mono.GDP_inact + 17 Rrf_mono_inact + 17 b1269 [aa] + b1269_mRNA_2 + 17 GDP C10H12N5O11P2 + 17 gly1_tRNA + 51 H+ + 51 Phosphate + 17 rib_70. tl_term_b1269_17_rib_RF2_2, no gene assigned.
- RF1_mono + RF3_mono.GDP + Rrf_mono + rib_70_elo2_b1269_1_cplx <-> tl_term_b1269_1_rib_cplx. tl_term_b1269_1_rib1, no gene assigned.
- GTP C10H12N5O14P3 + 2 H2O + tl_term_b1269_1_rib_cplx -> EF-G.GDP + EF-Tu.GDP + RF1_mono_inact + RF3_mono.GDP_inact + Rrf_mono_inact + b1269 [aa] + b1269_mRNA_2 + GDP C10H12N5O11P2 + gly1_tRNA + 3 H+ + 3 Phosphate + rib_70. tl_term_b1269_1_rib2, no gene assigned.
- RF2_mono + RF3_mono.GDP + Rrf_mono + rib_70_elo2_b1269_1_cplx <-> tl_term_b1269_1_rib_cplx2. tl_term_b1269_1_rib_RF2_1, no gene assigned.
- GTP C10H12N5O14P3 + 2 H2O + tl_term_b1269_1_rib_cplx2 -> EF-G.GDP + EF-Tu.GDP + RF2_mono_inact + RF3_mono.GDP_inact + Rrf_mono_inact + b1269 [aa] + b1269_mRNA_2 + GDP C10H12N5O11P2 + gly1_tRNA + 3 H+ + 3 Phosphate + rib_70. tl_term_b1269_1_rib_RF2_2, no gene assigned.
- 8 RF1_mono + 8 RF3_mono.GDP + 8 Rrf_mono + rib_70_elo2_b1269_8_cplx <-> tl_term_b1269_8_rib_cplx. tl_term_b1269_8_rib1, no gene assigned.
- 8 GTP C10H12N5O14P3 + 16 H2O + tl_term_b1269_8_rib_cplx -> 8 EF-G.GDP + 8 EF-Tu.GDP + 8 RF1_mono_inact + 8 RF3_mono.GDP_inact + 8 Rrf_mono_inact + 8 b1269 [aa] + b1269_mRNA_2 + 8 GDP C10H12N5O11P2 + 8 gly1_tRNA + 24 H+ + 24 Phosphate + 8 rib_70. tl_term_b1269_8_rib2, no gene assigned.
- 8 RF2_mono + 8 RF3_mono.GDP + 8 Rrf_mono + rib_70_elo2_b1269_8_cplx <-> tl_term_b1269_8_rib_cplx2. tl_term_b1269_8_rib_RF2_1, no gene assigned.
- 8 GTP C10H12N5O14P3 + 16 H2O + tl_term_b1269_8_rib_cplx2 -> 8 EF-G.GDP + 8 EF-Tu.GDP + 8 RF2_mono_inact + 8 RF3_mono.GDP_inact + 8 Rrf_mono_inact + 8 b1269 [aa] + b1269_mRNA_2 + 8 GDP C10H12N5O11P2 + 8 gly1_tRNA + 24 H+ + 24 Phosphate + 8 rib_70. tl_term_b1269_8_rib_RF2_2, no gene assigned.
- 11 RF1_mono + 11 RF3_mono.GDP + 11 Rrf_mono + rib_70_elo2_b1270_11_cplx <-> tl_term_b1270_11_rib_cplx. tl_term_b1270_11_rib1, no gene assigned.
- 11 GTP C10H12N5O14P3 + 22 H2O + tl_term_b1270_11_rib_cplx -> 11 EF-G.GDP + 11 EF-Tu.GDP + 11 RF1_mono_inact + 11 RF3_mono.GDP_inact + 11 Rrf_mono_inact + 11 b1270 [aa] + b1270_mRNA_2 + 11 GDP C10H12N5O11P2 + 33 H+ + 33 Phosphate + 11 rib_70 + 11 tyr1_tRNA. tl_term_b1270_11_rib2, no gene assigned.
- b1270_mRNA_2 -> b1270_mRNA_1 + b1270_min_slack + b1270_max_slack. b1270_CONV2, no gene assigned.
- 11 RF2_mono + 11 RF3_mono.GDP + 11 Rrf_mono + rib_70_elo2_b1270_11_cplx <-> tl_term_b1270_11_rib_cplx2. tl_term_b1270_11_rib_RF2_1, no gene assigned.
- 11 GTP C10H12N5O14P3 + 22 H2O + tl_term_b1270_11_rib_cplx2 -> 11 EF-G.GDP + 11 EF-Tu.GDP + 11 RF2_mono_inact + 11 RF3_mono.GDP_inact + 11 Rrf_mono_inact + 11 b1270 [aa] + b1270_mRNA_2 + 11 GDP C10H12N5O11P2 + 33 H+ + 33 Phosphate + 11 rib_70 + 11 tyr1_tRNA. tl_term_b1270_11_rib_RF2_2, no gene assigned.
- RF1_mono + RF3_mono.GDP + Rrf_mono + rib_70_elo2_b1270_1_cplx <-> tl_term_b1270_1_rib_cplx. tl_term_b1270_1_rib1, no gene assigned.
- GTP C10H12N5O14P3 + 2 H2O + tl_term_b1270_1_rib_cplx -> EF-G.GDP + EF-Tu.GDP + RF1_mono_inact + RF3_mono.GDP_inact + Rrf_mono_inact + b1270 [aa] + b1270_mRNA_2 + GDP C10H12N5O11P2 + 3 H+ + 3 Phosphate + rib_70 + tyr1_tRNA. tl_term_b1270_1_rib2, no gene assigned.
- RF2_mono + RF3_mono.GDP + Rrf_mono + rib_70_elo2_b1270_1_cplx <-> tl_term_b1270_1_rib_cplx2. tl_term_b1270_1_rib_RF2_1, no gene assigned.
- GTP C10H12N5O14P3 + 2 H2O + tl_term_b1270_1_rib_cplx2 -> EF-G.GDP + EF-Tu.GDP + RF2_mono_inact + RF3_mono.GDP_inact + Rrf_mono_inact + b1270 [aa] + b1270_mRNA_2 + GDP C10H12N5O11P2 + 3 H+ + 3 Phosphate + rib_70 + tyr1_tRNA. tl_term_b1270_1_rib_RF2_2, no gene assigned.
- 5 RF1_mono + 5 RF3_mono.GDP + 5 Rrf_mono + rib_70_elo2_b1270_5_cplx <-> tl_term_b1270_5_rib_cplx. tl_term_b1270_5_rib1, no gene assigned.
- 5 GTP C10H12N5O14P3 + 10 H2O + tl_term_b1270_5_rib_cplx -> 5 EF-G.GDP + 5 EF-Tu.GDP + 5 RF1_mono_inact + 5 RF3_mono.GDP_inact + 5 Rrf_mono_inact + 5 b1270 [aa] + b1270_mRNA_2 + 5 GDP C10H12N5O11P2 + 15 H+ + 15 Phosphate + 5 rib_70 + 5 tyr1_tRNA. tl_term_b1270_5_rib2, no gene assigned.
- 5 RF2_mono + 5 RF3_mono.GDP + 5 Rrf_mono + rib_70_elo2_b1270_5_cplx <-> tl_term_b1270_5_rib_cplx2. tl_term_b1270_5_rib_RF2_1, no gene assigned.
- 5 GTP C10H12N5O14P3 + 10 H2O + tl_term_b1270_5_rib_cplx2 -> 5 EF-G.GDP + 5 EF-Tu.GDP + 5 RF2_mono_inact + 5 RF3_mono.GDP_inact + 5 Rrf_mono_inact + 5 b1270 [aa] + b1270_mRNA_2 + 5 GDP C10H12N5O11P2 + 15 H+ + 15 Phosphate + 5 rib_70 + 5 tyr1_tRNA. tl_term_b1270_5_rib_RF2_2, no gene assigned.
- 14 RF1_mono + 14 RF3_mono.GDP + 14 Rrf_mono + rib_70_elo2_b1271_14_cplx <-> tl_term_b1271_14_rib_cplx. tl_term_b1271_14_rib1, no gene assigned.
- 14 GTP C10H12N5O14P3 + 28 H2O + tl_term_b1271_14_rib_cplx -> 14 EF-G.GDP + 14 EF-Tu.GDP + 14 RF1_mono_inact + 14 RF3_mono.GDP_inact + 14 Rrf_mono_inact + 14 b1271 [aa] + b1271_mRNA_2 + 14 GDP C10H12N5O11P2 + 14 gln2_tRNA + 42 H+ + 42 Phosphate + 14 rib_70. tl_term_b1271_14_rib2, no gene assigned.
- b1271_mRNA_2 -> b1271_mRNA_1 + b1271_min_slack + b1271_max_slack. b1271_CONV2, no gene assigned.
- RF1_mono + RF3_mono.GDP + Rrf_mono + rib_70_elo2_b1271_1_cplx <-> tl_term_b1271_1_rib_cplx. tl_term_b1271_1_rib1, no gene assigned.
- GTP C10H12N5O14P3 + 2 H2O + tl_term_b1271_1_rib_cplx -> EF-G.GDP + EF-Tu.GDP + RF1_mono_inact + RF3_mono.GDP_inact + Rrf_mono_inact + b1271 [aa] + b1271_mRNA_2 + GDP C10H12N5O11P2 + gln2_tRNA + 3 H+ + 3 Phosphate + rib_70. tl_term_b1271_1_rib2, no gene assigned.
- 7 RF1_mono + 7 RF3_mono.GDP + 7 Rrf_mono + rib_70_elo2_b1271_7_cplx <-> tl_term_b1271_7_rib_cplx. tl_term_b1271_7_rib1, no gene assigned.
- 7 GTP C10H12N5O14P3 + 14 H2O + tl_term_b1271_7_rib_cplx -> 7 EF-G.GDP + 7 EF-Tu.GDP + 7 RF1_mono_inact + 7 RF3_mono.GDP_inact + 7 Rrf_mono_inact + 7 b1271 [aa] + b1271_mRNA_2 + 7 GDP C10H12N5O11P2 + 7 gln2_tRNA + 21 H+ + 21 Phosphate + 7 rib_70. tl_term_b1271_7_rib2, no gene assigned.
- RF1_mono + RF3_mono.GDP + Rrf_mono + rib_70_elo2_b1276_1_cplx <-> tl_term_b1276_1_rib_cplx. tl_term_b1276_1_rib1, no gene assigned.
- GTP C10H12N5O14P3 + 2 H2O + tl_term_b1276_1_rib_cplx -> EF-G.GDP + EF-Tu.GDP + RF1_mono_inact + RF3_mono.GDP_inact + Rrf_mono_inact + b1276 [aa] + b1276_mRNA_2 + GDP C10H12N5O11P2 + 3 H+ + lys1_tRNA + 3 Phosphate + rib_70. tl_term_b1276_1_rib2, no gene assigned.
- b1276_mRNA_2 -> b1276_mRNA_1 + b1276_min_slack + b1276_max_slack. b1276_CONV2, no gene assigned.
- RF2_mono + RF3_mono.GDP + Rrf_mono + rib_70_elo2_b1276_1_cplx <-> tl_term_b1276_1_rib_cplx2. tl_term_b1276_1_rib_RF2_1, no gene assigned.
- GTP C10H12N5O14P3 + 2 H2O + tl_term_b1276_1_rib_cplx2 -> EF-G.GDP + EF-Tu.GDP + RF2_mono_inact + RF3_mono.GDP_inact + Rrf_mono_inact + b1276 [aa] + b1276_mRNA_2 + GDP C10H12N5O11P2 + 3 H+ + lys1_tRNA + 3 Phosphate + rib_70. tl_term_b1276_1_rib_RF2_2, no gene assigned.
- 26 RF1_mono + 26 RF3_mono.GDP + 26 Rrf_mono + rib_70_elo2_b1276_26_cplx <-> tl_term_b1276_26_rib_cplx. tl_term_b1276_26_rib1, no gene assigned.
- 26 GTP C10H12N5O14P3 + 52 H2O + tl_term_b1276_26_rib_cplx -> 26 EF-G.GDP + 26 EF-Tu.GDP + 26 RF1_mono_inact + 26 RF3_mono.GDP_inact + 26 Rrf_mono_inact + 26 b1276 [aa] + b1276_mRNA_2 + 26 GDP C10H12N5O11P2 + 78 H+ + 26 lys1_tRNA + 78 Phosphate + 26 rib_70. tl_term_b1276_26_rib2, no gene assigned.
- 26 RF2_mono + 26 RF3_mono.GDP + 26 Rrf_mono + rib_70_elo2_b1276_26_cplx <-> tl_term_b1276_26_rib_cplx2. tl_term_b1276_26_rib_RF2_1, no gene assigned.
- 26 GTP C10H12N5O14P3 + 52 H2O + tl_term_b1276_26_rib_cplx2 -> 26 EF-G.GDP + 26 EF-Tu.GDP + 26 RF2_mono_inact + 26 RF3_mono.GDP_inact + 26 Rrf_mono_inact + 26 b1276 [aa] + b1276_mRNA_2 + 26 GDP C10H12N5O11P2 + 78 H+ + 26 lys1_tRNA + 78 Phosphate + 26 rib_70. tl_term_b1276_26_rib_RF2_2, no gene assigned.
- 52 RF1_mono + 52 RF3_mono.GDP + 52 Rrf_mono + rib_70_elo2_b1276_52_cplx <-> tl_term_b1276_52_rib_cplx. tl_term_b1276_52_rib1, no gene assigned.
- 52 GTP C10H12N5O14P3 + 104 H2O + tl_term_b1276_52_rib_cplx -> 52 EF-G.GDP + 52 EF-Tu.GDP + 52 RF1_mono_inact + 52 RF3_mono.GDP_inact + 52 Rrf_mono_inact + 52 b1276 [aa] + b1276_mRNA_2 + 52 GDP C10H12N5O11P2 + 156 H+ + 52 lys1_tRNA + 156 Phosphate + 52 rib_70. tl_term_b1276_52_rib2, no gene assigned.
- 52 RF2_mono + 52 RF3_mono.GDP + 52 Rrf_mono + rib_70_elo2_b1276_52_cplx <-> tl_term_b1276_52_rib_cplx2. tl_term_b1276_52_rib_RF2_1, no gene assigned.
- 52 GTP C10H12N5O14P3 + 104 H2O + tl_term_b1276_52_rib_cplx2 -> 52 EF-G.GDP + 52 EF-Tu.GDP + 52 RF2_mono_inact + 52 RF3_mono.GDP_inact + 52 Rrf_mono_inact + 52 b1276 [aa] + b1276_mRNA_2 + 52 GDP C10H12N5O11P2 + 156 H+ + 52 lys1_tRNA + 156 Phosphate + 52 rib_70. tl_term_b1276_52_rib_RF2_2, no gene assigned.
- 11 RF1_mono + 11 RF3_mono.GDP + 11 Rrf_mono + rib_70_elo2_b1277_11_cplx <-> tl_term_b1277_11_rib_cplx. tl_term_b1277_11_rib1, no gene assigned.
- 11 GTP C10H12N5O14P3 + 22 H2O + tl_term_b1277_11_rib_cplx -> 11 EF-G.GDP + 11 EF-Tu.GDP + 11 RF1_mono_inact + 11 RF3_mono.GDP_inact + 11 Rrf_mono_inact + 11 b1277 [aa] + b1277_mRNA_2 + 11 GDP C10H12N5O11P2 + 33 H+ + 11 lys1_tRNA + 33 Phosphate + 11 rib_70. tl_term_b1277_11_rib2, no gene assigned.
- b1277_mRNA_2 -> b1277_mRNA_1 + b1277_min_slack + b1277_max_slack. b1277_CONV2, no gene assigned.
- 11 RF2_mono + 11 RF3_mono.GDP + 11 Rrf_mono + rib_70_elo2_b1277_11_cplx <-> tl_term_b1277_11_rib_cplx2. tl_term_b1277_11_rib_RF2_1, no gene assigned.
- 11 GTP C10H12N5O14P3 + 22 H2O + tl_term_b1277_11_rib_cplx2 -> 11 EF-G.GDP + 11 EF-Tu.GDP + 11 RF2_mono_inact + 11 RF3_mono.GDP_inact + 11 Rrf_mono_inact + 11 b1277 [aa] + b1277_mRNA_2 + 11 GDP C10H12N5O11P2 + 33 H+ + 11 lys1_tRNA + 33 Phosphate + 11 rib_70. tl_term_b1277_11_rib_RF2_2, no gene assigned.
- RF1_mono + RF3_mono.GDP + Rrf_mono + rib_70_elo2_b1277_1_cplx <-> tl_term_b1277_1_rib_cplx. tl_term_b1277_1_rib1, no gene assigned.
- GTP C10H12N5O14P3 + 2 H2O + tl_term_b1277_1_rib_cplx -> EF-G.GDP + EF-Tu.GDP + RF1_mono_inact + RF3_mono.GDP_inact + Rrf_mono_inact + b1277 [aa] + b1277_mRNA_2 + GDP C10H12N5O11P2 + 3 H+ + lys1_tRNA + 3 Phosphate + rib_70. tl_term_b1277_1_rib2, no gene assigned.
- RF2_mono + RF3_mono.GDP + Rrf_mono + rib_70_elo2_b1277_1_cplx <-> tl_term_b1277_1_rib_cplx2. tl_term_b1277_1_rib_RF2_1, no gene assigned.
- GTP C10H12N5O14P3 + 2 H2O + tl_term_b1277_1_rib_cplx2 -> EF-G.GDP + EF-Tu.GDP + RF2_mono_inact + RF3_mono.GDP_inact + Rrf_mono_inact + b1277 [aa] + b1277_mRNA_2 + GDP C10H12N5O11P2 + 3 H+ + lys1_tRNA + 3 Phosphate + rib_70. tl_term_b1277_1_rib_RF2_2, no gene assigned.
- 5 RF1_mono + 5 RF3_mono.GDP + 5 Rrf_mono + rib_70_elo2_b1277_5_cplx <-> tl_term_b1277_5_rib_cplx. tl_term_b1277_5_rib1, no gene assigned.
- 5 GTP C10H12N5O14P3 + 10 H2O + tl_term_b1277_5_rib_cplx -> 5 EF-G.GDP + 5 EF-Tu.GDP + 5 RF1_mono_inact + 5 RF3_mono.GDP_inact + 5 Rrf_mono_inact + 5 b1277 [aa] + b1277_mRNA_2 + 5 GDP C10H12N5O11P2 + 15 H+ + 5 lys1_tRNA + 15 Phosphate + 5 rib_70. tl_term_b1277_5_rib2, no gene assigned.
- 5 RF2_mono + 5 RF3_mono.GDP + 5 Rrf_mono + rib_70_elo2_b1277_5_cplx <-> tl_term_b1277_5_rib_cplx2. tl_term_b1277_5_rib_RF2_1, no gene assigned.
- 5 GTP C10H12N5O14P3 + 10 H2O + tl_term_b1277_5_rib_cplx2 -> 5 EF-G.GDP + 5 EF-Tu.GDP + 5 RF2_mono_inact + 5 RF3_mono.GDP_inact + 5 Rrf_mono_inact + 5 b1277 [aa] + b1277_mRNA_2 + 5 GDP C10H12N5O11P2 + 15 H+ + 5 lys1_tRNA + 15 Phosphate + 5 rib_70. tl_term_b1277_5_rib_RF2_2, no gene assigned.
- 14 RF1_mono + 14 RF3_mono.GDP + 14 Rrf_mono + rib_70_elo2_b1278_14_cplx <-> tl_term_b1278_14_rib_cplx. tl_term_b1278_14_rib1, no gene assigned.
- 14 GTP C10H12N5O14P3 + 28 H2O + tl_term_b1278_14_rib_cplx -> 14 EF-G.GDP + 14 EF-Tu.GDP + 14 RF1_mono_inact + 14 RF3_mono.GDP_inact + 14 Rrf_mono_inact + 14 b1278 [aa] + b1278_mRNA_2 + 14 GDP C10H12N5O11P2 + 42 H+ + 42 Phosphate + 14 rib_70 + 14 serV_tRNA. tl_term_b1278_14_rib2, no gene assigned.
- b1278_mRNA_2 -> b1278_mRNA_1 + b1278_min_slack + b1278_max_slack. b1278_CONV2, no gene assigned.
- 14 RF2_mono + 14 RF3_mono.GDP + 14 Rrf_mono + rib_70_elo2_b1278_14_cplx <-> tl_term_b1278_14_rib_cplx2. tl_term_b1278_14_rib_RF2_1, no gene assigned.
- 14 GTP C10H12N5O14P3 + 28 H2O + tl_term_b1278_14_rib_cplx2 -> 14 EF-G.GDP + 14 EF-Tu.GDP + 14 RF2_mono_inact + 14 RF3_mono.GDP_inact + 14 Rrf_mono_inact + 14 b1278 [aa] + b1278_mRNA_2 + 14 GDP C10H12N5O11P2 + 42 H+ + 42 Phosphate + 14 rib_70 + 14 serV_tRNA. tl_term_b1278_14_rib_RF2_2, no gene assigned.
- RF1_mono + RF3_mono.GDP + Rrf_mono + rib_70_elo2_b1278_1_cplx <-> tl_term_b1278_1_rib_cplx. tl_term_b1278_1_rib1, no gene assigned.
- GTP C10H12N5O14P3 + 2 H2O + tl_term_b1278_1_rib_cplx -> EF-G.GDP + EF-Tu.GDP + RF1_mono_inact + RF3_mono.GDP_inact + Rrf_mono_inact + b1278 [aa] + b1278_mRNA_2 + GDP C10H12N5O11P2 + 3 H+ + 3 Phosphate + rib_70 + serV_tRNA. tl_term_b1278_1_rib2, no gene assigned.
- RF2_mono + RF3_mono.GDP + Rrf_mono + rib_70_elo2_b1278_1_cplx <-> tl_term_b1278_1_rib_cplx2. tl_term_b1278_1_rib_RF2_1, no gene assigned.
- GTP C10H12N5O14P3 + 2 H2O + tl_term_b1278_1_rib_cplx2 -> EF-G.GDP + EF-Tu.GDP + RF2_mono_inact + RF3_mono.GDP_inact + Rrf_mono_inact + b1278 [aa] + b1278_mRNA_2 + GDP C10H12N5O11P2 + 3 H+ + 3 Phosphate + rib_70 + serV_tRNA. tl_term_b1278_1_rib_RF2_2, no gene assigned.
- 7 RF1_mono + 7 RF3_mono.GDP + 7 Rrf_mono + rib_70_elo2_b1278_7_cplx <-> tl_term_b1278_7_rib_cplx. tl_term_b1278_7_rib1, no gene assigned.
- 7 GTP C10H12N5O14P3 + 14 H2O + tl_term_b1278_7_rib_cplx -> 7 EF-G.GDP + 7 EF-Tu.GDP + 7 RF1_mono_inact + 7 RF3_mono.GDP_inact + 7 Rrf_mono_inact + 7 b1278 [aa] + b1278_mRNA_2 + 7 GDP C10H12N5O11P2 + 21 H+ + 21 Phosphate + 7 rib_70 + 7 serV_tRNA. tl_term_b1278_7_rib2, no gene assigned.
- 7 RF2_mono + 7 RF3_mono.GDP + 7 Rrf_mono + rib_70_elo2_b1278_7_cplx <-> tl_term_b1278_7_rib_cplx2. tl_term_b1278_7_rib_RF2_1, no gene assigned.
- 7 GTP C10H12N5O14P3 + 14 H2O + tl_term_b1278_7_rib_cplx2 -> 7 EF-G.GDP + 7 EF-Tu.GDP + 7 RF2_mono_inact + 7 RF3_mono.GDP_inact + 7 Rrf_mono_inact + 7 b1278 [aa] + b1278_mRNA_2 + 7 GDP C10H12N5O11P2 + 21 H+ + 21 Phosphate + 7 rib_70 + 7 serV_tRNA. tl_term_b1278_7_rib_RF2_2, no gene assigned.
- 14 RF1_mono + 14 RF3_mono.GDP + 14 Rrf_mono + rib_70_elo2_b1281_14_cplx <-> tl_term_b1281_14_rib_cplx. tl_term_b1281_14_rib1, no gene assigned.
- 14 GTP C10H12N5O14P3 + 28 H2O + tl_term_b1281_14_rib_cplx -> 14 EF-G.GDP + 14 EF-Tu.GDP + 14 RF1_mono_inact + 14 RF3_mono.GDP_inact + 14 Rrf_mono_inact + 14 ala1_tRNA + 14 b1281 [aa] + b1281_mRNA_2 + 14 GDP C10H12N5O11P2 + 42 H+ + 42 Phosphate + 14 rib_70. tl_term_b1281_14_rib2, no gene assigned.
- b1281_mRNA_2 -> b1281_mRNA_1 + b1281_min_slack + b1281_max_slack. b1281_CONV2, no gene assigned.
- RF1_mono + RF3_mono.GDP + Rrf_mono + rib_70_elo2_b1281_1_cplx <-> tl_term_b1281_1_rib_cplx. tl_term_b1281_1_rib1, no gene assigned.
- GTP C10H12N5O14P3 + 2 H2O + tl_term_b1281_1_rib_cplx -> EF-G.GDP + EF-Tu.GDP + RF1_mono_inact + RF3_mono.GDP_inact + Rrf_mono_inact + ala1_tRNA + b1281 [aa] + b1281_mRNA_2 + GDP C10H12N5O11P2 + 3 H+ + 3 Phosphate + rib_70. tl_term_b1281_1_rib2, no gene assigned.
- 7 RF1_mono + 7 RF3_mono.GDP + 7 Rrf_mono + rib_70_elo2_b1281_7_cplx <-> tl_term_b1281_7_rib_cplx. tl_term_b1281_7_rib1, no gene assigned.
- 7 GTP C10H12N5O14P3 + 14 H2O + tl_term_b1281_7_rib_cplx -> 7 EF-G.GDP + 7 EF-Tu.GDP + 7 RF1_mono_inact + 7 RF3_mono.GDP_inact + 7 Rrf_mono_inact + 7 ala1_tRNA + 7 b1281 [aa] + b1281_mRNA_2 + 7 GDP C10H12N5O11P2 + 21 H+ + 21 Phosphate + 7 rib_70. tl_term_b1281_7_rib2, no gene assigned.
- RF1_mono + RF3_mono.GDP + Rrf_mono + rib_70_elo2_b1282_1_cplx <-> tl_term_b1282_1_rib_cplx. tl_term_b1282_1_rib1, no gene assigned.
- GTP C10H12N5O14P3 + 2 H2O + tl_term_b1282_1_rib_cplx -> EF-G.GDP + EF-Tu.GDP + RF1_mono_inact + RF3_mono.GDP_inact + Rrf_mono_inact + b1282 [aa] + b1282_mRNA_2 + GDP C10H12N5O11P2 + gly1_tRNA + 3 H+ + 3 Phosphate + rib_70. tl_term_b1282_1_rib2, no gene assigned.
- b1282_mRNA_2 -> b1282_mRNA_1 + b1282_min_slack + b1282_max_slack. b1282_CONV2, no gene assigned.
- RF2_mono + RF3_mono.GDP + Rrf_mono + rib_70_elo2_b1282_1_cplx <-> tl_term_b1282_1_rib_cplx2. tl_term_b1282_1_rib_RF2_1, no gene assigned.
- GTP C10H12N5O14P3 + 2 H2O + tl_term_b1282_1_rib_cplx2 -> EF-G.GDP + EF-Tu.GDP + RF2_mono_inact + RF3_mono.GDP_inact + Rrf_mono_inact + b1282 [aa] + b1282_mRNA_2 + GDP C10H12N5O11P2 + gly1_tRNA + 3 H+ + 3 Phosphate + rib_70. tl_term_b1282_1_rib_RF2_2, no gene assigned.
- 3 RF1_mono + 3 RF3_mono.GDP + 3 Rrf_mono + rib_70_elo2_b1282_3_cplx <-> tl_term_b1282_3_rib_cplx. tl_term_b1282_3_rib1, no gene assigned.
- 3 GTP C10H12N5O14P3 + 6 H2O + tl_term_b1282_3_rib_cplx -> 3 EF-G.GDP + 3 EF-Tu.GDP + 3 RF1_mono_inact + 3 RF3_mono.GDP_inact + 3 Rrf_mono_inact + 3 b1282 [aa] + b1282_mRNA_2 + 3 GDP C10H12N5O11P2 + 3 gly1_tRNA + 9 H+ + 9 Phosphate + 3 rib_70. tl_term_b1282_3_rib2, no gene assigned.
- 3 RF2_mono + 3 RF3_mono.GDP + 3 Rrf_mono + rib_70_elo2_b1282_3_cplx <-> tl_term_b1282_3_rib_cplx2. tl_term_b1282_3_rib_RF2_1, no gene assigned.
- 3 GTP C10H12N5O14P3 + 6 H2O + tl_term_b1282_3_rib_cplx2 -> 3 EF-G.GDP + 3 EF-Tu.GDP + 3 RF2_mono_inact + 3 RF3_mono.GDP_inact + 3 Rrf_mono_inact + 3 b1282 [aa] + b1282_mRNA_2 + 3 GDP C10H12N5O11P2 + 3 gly1_tRNA + 9 H+ + 9 Phosphate + 3 rib_70. tl_term_b1282_3_rib_RF2_2, no gene assigned.
- 6 RF1_mono + 6 RF3_mono.GDP + 6 Rrf_mono + rib_70_elo2_b1282_6_cplx <-> tl_term_b1282_6_rib_cplx. tl_term_b1282_6_rib1, no gene assigned.
- 6 GTP C10H12N5O14P3 + 12 H2O + tl_term_b1282_6_rib_cplx -> 6 EF-G.GDP + 6 EF-Tu.GDP + 6 RF1_mono_inact + 6 RF3_mono.GDP_inact + 6 Rrf_mono_inact + 6 b1282 [aa] + b1282_mRNA_2 + 6 GDP C10H12N5O11P2 + 6 gly1_tRNA + 18 H+ + 18 Phosphate + 6 rib_70. tl_term_b1282_6_rib2, no gene assigned.
- 6 RF2_mono + 6 RF3_mono.GDP + 6 Rrf_mono + rib_70_elo2_b1282_6_cplx <-> tl_term_b1282_6_rib_cplx2. tl_term_b1282_6_rib_RF2_1, no gene assigned.
- 6 GTP C10H12N5O14P3 + 12 H2O + tl_term_b1282_6_rib_cplx2 -> 6 EF-G.GDP + 6 EF-Tu.GDP + 6 RF2_mono_inact + 6 RF3_mono.GDP_inact + 6 Rrf_mono_inact + 6 b1282 [aa] + b1282_mRNA_2 + 6 GDP C10H12N5O11P2 + 6 gly1_tRNA + 18 H+ + 18 Phosphate + 6 rib_70. tl_term_b1282_6_rib_RF2_2, no gene assigned.
- 18 RF1_mono + 18 RF3_mono.GDP + 18 Rrf_mono + rib_70_elo2_b1286_18_cplx <-> tl_term_b1286_18_rib_cplx. tl_term_b1286_18_rib1, no gene assigned.